Lysine metabolism in Homo sapiens
Subsystem of blankName (saracardoso/Metabolic_Models), a genome-scale metabolic model of Homo sapiens. It holds 37 reactions and 46 genes.

1. MAR04239, EC 1.2.4.2
   2-oxoadipate + CoA + NAD+ => CO2 + glutaryl-CoA + NADH  (mitochondria)
   Genes: DLD and OGDH and DLST
   Evidence: PMID 10676873 Closed in the default model.

2. Acyl Coenzyme A Dehydrogenase for Glutaryl Coenzyme A, Forming Trans-Delta-2-Glutaryl Coenzyme A
   FAD + glutaryl-CoA => FADH2 + Trans-Delta-2-Glutaryl Coenzyme A  (mitochondria)
   Evidence: PMID 16573641, 18348873, 16111821

3. Acyl Coenzyme A Dehydrogenase for Glutaryl Coenzyme A, Forming 3-Hydroxy-Glutaryl Coenzyme A
   H2O + Trans-Delta-2-Glutaryl Coenzyme A => 3-Hydroxy-Glutaryl Coenzyme A  (mitochondria)
   Evidence: PMID 16573641, 18348873, 16111821

4. Formation of 3-Hydroxy-Glutarate
   H2O + 3-Hydroxy-Glutaryl Coenzyme A => CoA + H+ + 3-Hydroxy-Glutarate  (mitochondria)
   Evidence: PMID 16573641, 18348873, 16111821

5. Formation of Glutaconyl Coenzyme A
   FAD + glutaryl-CoA => FADH2 + Glutaconyl Coenzyme A  (mitochondria)
   Evidence: PMID 16573641, 18348873, 16111821, 15922108 Closed in the default model.

6. Formation of Glutaconic Acid
   H2O + Glutaconyl Coenzyme A => CoA + H+ + Glutaconate  (mitochondria)
   Evidence: PMID 16573641, 18348873, 16111821, 15922108 Closed in the default model.

7. MAR04596, EC 2.6.1.39
   2-oxoadipate + glutamate => AKG + L-2-aminoadipate  (cytosol)
   Genes: AADAT
   Evidence: PMID 8087205 Closed in the default model.

8. MAR06979, EC 1.14.11.8
   AKG + N6,N6,N6-trimethyl-L-lysine + O2 => 3-hydroxy-N6,N6,N6-trimethyl-L-lysine + CO2 + succinate  (cytosol)
   Genes: TMLHE

9. MAR06980, EC 2.1.2.1
   3-hydroxy-N6,N6,N6-trimethyl-L-lysine + H+ => 4-trimethylammoniobutanal + glycine  (cytosol)
   Genes: SHMT2

10. MAR06981, EC 1.2.1.47
   4-trimethylammoniobutanal + H2O + NAD+ => gamma-butyrobetaine + 2 H+ + NADH  (cytosol)
   Genes: ALDH9A1

11. MAR06982, EC 1.4.11.1
   AKG + gamma-butyrobetaine + O2 => CO2 + L-carnitine + succinate  (cytosol)
   Genes: BBOX1 Closed in the default model.

12. MAR04599, EC 1.2.4.2
   2-oxoadipate + H+ + lipoamide => CO2 + S-glutaryldihydrolipoamide  (mitochondria)
   Genes: OGDH or DHTKD1 or OGDHL
   Evidence: PMID 10676873 Closed in the default model.

13. MAR06415, EC 2.3.1.61
   CoA + S-glutaryldihydrolipoamide => dihydrolipoamide + glutaryl-CoA  (mitochondria)
   Genes: DLST
   Evidence: PMID 9620315 Closed in the default model.

14. MAR04740, EC 1.14.17.1
   1-piperideine-6-carboxylate + H+ + H2O => 2-aminoadipate 6-semialdehyde  (cytosol)
   Evidence: PMID 3443096, 3443096, 7759508, 7759508, 9763470, 3443096, 7759508, 3443096, 9763470, 7759508, 3443096, 9763470, 7759508, 9763470, 3443096, 9763470, 7759508, 3443096, 3443096, 9763470, 7759508, 9763470, 7759508, 3443096, 9763470, 7759508, 3443096, 9763470, 7759508, 9763470 Closed in the default model.

15. MAR04737, EC 1.2.1.31
   2-aminoadipate 6-semialdehyde + H2O + NAD+ => 2 H+ + L-2-aminoadipate + NADH  (cytosol)
   Genes: ALDH7A1
   Evidence: PMID 2160277

16. MAR08017
   H2O + lysine + O2 => 6-amino-2-oxohexanoate + H+ + H2O2 + NH3  (peroxisome)

17. MAR08018
   6-amino-2-oxohexanoate => delta1-piperideine-2-carboxylate + H2O  (peroxisome)

18. MAR08019
   delta1-piperideine-2-carboxylate + H+ + NADH => L-pipecolate + NAD+  (peroxisome)

19. MAR08021, EC 1.5.3.1, 1.5.3.7
   L-pipecolate + O2 => 1-piperideine-6-carboxylate + H+ + H2O2  (peroxisome)
   Genes: PIPOX Closed in the default model.

20. MAR08025, EC 2.1.1.43
   [protein]-L-lysine + SAM => H+ + histone-N6-methyl-L-lysine + SAH  (nucleus)
   Genes: (KMT2C and KMT2B) or (KMT2C and KMT2D) or KMT2E or SETD1A or SUV39H1 or DOT1L or EZH2 or EZH1 or NSD2 or KMT5B or ASH1L or KMT2A or KMT5C or SETDB2 or SETD1B or SETDB1 or SETD7 or NSD3 or SUV39H2 or NSD1 or SETMAR or EHMT1 or SETD2 or KMT5A or EHMT2

21. MAR08026, EC 2.1.1.43
   histone-N6-methyl-L-lysine + SAM => [protein]-N6,N6-dimethyl-L-lysine + H+ + SAH  (nucleus)
   Genes: (KMT2C and KMT2B) or (KMT2C and KMT2D) or KMT2E or SETD1A or SUV39H1 or DOT1L or EZH2 or EZH1 or NSD2 or KMT5B or ASH1L or KMT2A or KMT5C or SETDB2 or SETD1B or SETDB1 or SETD7 or NSD3 or SUV39H2 or NSD1 or SETMAR or EHMT1 or SETD2 or KMT5A or EHMT2

22. MAR08027, EC 2.1.1.43
   [protein]-N6,N6-dimethyl-L-lysine + SAM => [protein]-N6,N6,N6-trimethyl-L-lysine + H+ + SAH  (nucleus)
   Genes: (KMT2C and KMT2B) or (KMT2C and KMT2D) or KMT2E or SETD1A or SUV39H1 or DOT1L or EZH2 or EZH1 or NSD2 or KMT5B or ASH1L or KMT2A or KMT5C or SETDB2 or SETD1B or SETDB1 or SETD7 or NSD3 or SUV39H2 or NSD1 or SETMAR or EHMT1 or SETD2 or KMT5A or EHMT2

23. MAR08029, EC 3.4.21.89, 3.4.-.-
   [protein]-N6,N6,N6-trimethyl-L-lysine + H2O => H+ + N6,N6,N6-trimethyl-L-lysine + [protein]  (endoplasmic reticulum)
   Genes: SPCS1 and SPCS2 and SPCS3 and SEC11A and SEC11C

24. Hydroxylation of 2-Oxoadipate, EC 1.1.1.172
   2-oxoadipate + H+ + NADH => NAD+ + 2-Hydroxyadipic Acid  (cytosol)
   Evidence: PMID 21962087 Closed in the default model.

25. Hydrolysis of Acetyl-Lysine, EC 3.5.1.17
   H2O + Acetyl-L-Lysine => acetate + lysine  (cytosol)
   Evidence: PMID 21962087 Closed in the default model.

26. MAR06974
   [protein] + lysine => [protein]-L-lysine + H2O  (cytosol)

27. MAR06975, EC 2.1.1.43
   [protein]-L-lysine + SAM => [protein]-N6-methyl-L-lysine + H+ + SAH  (cytosol)
   Genes: (KMT2C and KMT2B) or (KMT2C and KMT2D) or KMT2E or SETD1A or SUV39H1 or DOT1L or NSD2 or KMT5B or ASH1L or KMT2A or KMT5C or SETDB2 or SETD1B or SETDB1 or SETD7 or NSD3 or SUV39H2 or NSD1 or SETMAR or EHMT1 or SETD2 or KMT5A or SMYD3 or EHMT2

28. MAR06976, EC 2.1.1.43
   [protein]-N6-methyl-L-lysine + SAM => [protein]-N6,N6-dimethyl-L-lysine + H+ + SAH  (cytosol)
   Genes: (KMT2C and KMT2B) or (KMT2C and KMT2D) or KMT2E or SETD1A or SUV39H1 or DOT1L or NSD2 or KMT5B or ASH1L or KMT2A or KMT5C or SETDB2 or SETD1B or SETDB1 or SETD7 or NSD3 or SUV39H2 or NSD1 or SETMAR or EHMT1 or SETD2 or KMT5A or SMYD3 or EHMT2

29. MAR06977, EC 2.1.1.43
   [protein]-N6,N6-dimethyl-L-lysine + SAM => [protein]-N6,N6,N6-trimethyl-L-lysine + H+ + SAH  (cytosol)
   Genes: (KMT2C and KMT2B) or (KMT2C and KMT2D) or KMT2E or SETD1A or SUV39H1 or DOT1L or NSD2 or KMT5B or ASH1L or KMT2A or KMT5C or SETDB2 or SETD1B or SETDB1 or SETD7 or NSD3 or SUV39H2 or NSD1 or SETMAR or EHMT1 or SETD2 or KMT5A or SMYD3 or EHMT2

30. MAR06978, EC 3.4.21.89, 3.4.-.-
   [protein]-N6,N6,N6-trimethyl-L-lysine + H2O => [protein] + H+ + N6,N6,N6-trimethyl-L-lysine  (cytosol)
   Genes: SPCS1 and SPCS2 and SPCS3 and SEC11A and SEC11C

31. Formation of Homocitrulline, EC 2.1.3.8
   carbamoyl-phosphate + lysine <=> H+ + Pi + Homocitrulline  (cytosol)
   Evidence: PMID 21962087

32. Acetylation of Lysine
   acetyl-CoA + lysine => CoA + H+ + Acetyl-L-Lysine  (mitochondria)
   Evidence: PMID 21962087 Closed in the default model.

33. MAR04288, EC 1.5.1.8
   AKG + H+ + lysine + NADPH => H2O + NADP+ + saccharopine  (mitochondria)
   Genes: AASS Closed in the default model.

34. MAR04667, EC 1.5.1.9
   H2O + NAD+ + saccharopine => 2-aminoadipate 6-semialdehyde + glutamate + H+ + NADH  (mitochondria)
   Genes: AASS or SCCPDH
   Evidence: PMID 235294, 4774398 Closed in the default model.

35. MAR04739, EC 1.2.1.31
   2-aminoadipate 6-semialdehyde + H2O + NAD+ => 2 H+ + L-2-aminoadipate + NADH  (mitochondria)
   Genes: ALDH7A1 Closed in the default model.

36. MAR04597, EC 2.6.1.39
   2-oxoadipate + glutamate => AKG + L-2-aminoadipate  (mitochondria)
   Genes: AADAT
   Evidence: PMID 8087205 Closed in the default model.

37. MAR04668, EC 1.5.1.10
   H2O + NADP+ + saccharopine => 2-aminoadipate 6-semialdehyde + glutamate + H+ + NADPH  (mitochondria)
   Genes: AASS
   Evidence: PMID 2117549 Closed in the default model.

Genes: DLD, OGDH, DLST, AASS, AADAT, DHTKD1, OGDHL, SCCPDH, ALDH7A1, KMT2C, KMT2B, KMT2D, KMT2E, SETD1A, SUV39H1, DOT1L, NSD2, KMT5B, ASH1L, KMT2A, KMT5C, SETDB2, SETD1B, SETDB1, SETD7, NSD3, SUV39H2, NSD1, SETMAR, EHMT1, SETD2, KMT5A, SMYD3, EHMT2, SPCS1, SPCS2, SPCS3, SEC11A, SEC11C, TMLHE, SHMT2, ALDH9A1, BBOX1, PIPOX, EZH2, EZH1